AGORA2 Escherichia coli P0304816 4: Peptide metabolism
Organism: Escherichia coli P0304816 4
18 reactions and 8 genes.

reaction | equation | compartment | EC | gene rule | PMID
Hydrolysis of L-alanyl-L-aspartate | L-alanyl-L-aspartate + H2O ⇌ L-alanine + L-aspartate | cytosol | 3.4.11.23 | ECP03048164_RS02675 or ECP03048164_RS25150 or ECP03048164_RS14480 or ECP03048164_RS06695 or ECP03048164_RS03130 or ECP03048164_RS06140 or ECP03048164_RS15555 or (ECP03048164_RS06140 or ECP03048164_RS26105) | -
Hydrolysis of L-alanyl-L-glutamine | L-alanyl-L-glutamine + H2O ⇌ L-alanine + L-glutamine | cytosol | 3.4.11.23 | ECP03048164_RS02675 or ECP03048164_RS25150 or ECP03048164_RS14480 or ECP03048164_RS06695 or ECP03048164_RS03130 or ECP03048164_RS06140 or ECP03048164_RS15555 or (ECP03048164_RS06140 or ECP03048164_RS26105) | -
Hydrolysis of L-alanyl-L-glutamate | L-alanyl-L-glutamate + H2O ⇌ L-alanine + L-glutamate | cytosol | 3.4.11.23 | ECP03048164_RS02675 or ECP03048164_RS25150 or ECP03048164_RS14480 or ECP03048164_RS06695 or ECP03048164_RS03130 or ECP03048164_RS06140 or ECP03048164_RS15555 or (ECP03048164_RS06140 or ECP03048164_RS26105) | -
Hydrolysis of L-alanylglycine | L-alanylglycine + H2O ⇌ L-alanine + Glycine | cytosol | 3.4.11.23 | ECP03048164_RS02675 or ECP03048164_RS25150 or ECP03048164_RS14480 or ECP03048164_RS06695 or ECP03048164_RS03130 or ECP03048164_RS06140 or ECP03048164_RS15555 or (ECP03048164_RS06140 or ECP03048164_RS26105) | -
Hydrolysis of L-alanyl-L-histidine | L-alanyl-L-histidine + H2O ⇌ L-alanine + L-histidine | cytosol | 3.4.11.23 | ECP03048164_RS02675 or ECP03048164_RS25150 or ECP03048164_RS14480 or ECP03048164_RS06695 or ECP03048164_RS03130 or ECP03048164_RS06140 or ECP03048164_RS15555 or (ECP03048164_RS06140 or ECP03048164_RS26105) | -
Hydrolysis of L-alanyl-L-leucine | L-alanyl-L-leucine + H2O ⇌ L-alanine + L-leucine | cytosol | 3.4.11.23 | ECP03048164_RS02675 or ECP03048164_RS25150 or ECP03048164_RS14480 or ECP03048164_RS06695 or ECP03048164_RS03130 or ECP03048164_RS06140 or ECP03048164_RS15555 or (ECP03048164_RS26105 or ECP03048164_RS06140) | -
Hydrolysis of L-alanyl-L-threonine | L-alanyl-L-threonine + H2O ⇌ L-alanine + L-threonine | cytosol | 3.4.11.23 | ECP03048164_RS02675 or ECP03048164_RS25150 or ECP03048164_RS14480 or ECP03048164_RS06695 or ECP03048164_RS03130 or ECP03048164_RS06140 or ECP03048164_RS15555 or (ECP03048164_RS26105 or ECP03048164_RS06140) | -
Hydrolysis of L-methionyl-L-alanine | H2O + L-methionyl-L-alanine ⇌ L-alanine + L-methionine | cytosol | 3.4.11.23 | ECP03048164_RS02675 or ECP03048164_RS25150 or ECP03048164_RS14480 or ECP03048164_RS06695 or ECP03048164_RS03130 or ECP03048164_RS06140 or ECP03048164_RS15555 or (ECP03048164_RS26105 or ECP03048164_RS06140) | -
Hydrolysis of Glycyl-L-methionine | Glycyl-L-methionine + H2O ⇌ Glycine + L-methionine | cytosol | 3.4.11.23 | ECP03048164_RS02675 or ECP03048164_RS25150 or ECP03048164_RS14480 or ECP03048164_RS06695 or ECP03048164_RS03130 or ECP03048164_RS06140 or ECP03048164_RS15555 or (ECP03048164_RS06140 or ECP03048164_RS26105) | -
Hydrolysis of Glycyl-L-asparagine | Glycyl-L-asparagine + H2O ⇌ L-asparagine + Glycine | cytosol | 3.4.11.23 | ECP03048164_RS02675 or ECP03048164_RS25150 or ECP03048164_RS14480 or ECP03048164_RS06695 or ECP03048164_RS03130 or ECP03048164_RS06140 or ECP03048164_RS15555 or (ECP03048164_RS26105 or ECP03048164_RS06140) | -
Hydrolysis of Glycyl-L-aspartate | Glycyl-L-aspartate + H2O ⇌ L-aspartate + Glycine | cytosol | 3.4.11.23 | ECP03048164_RS02675 or ECP03048164_RS25150 or ECP03048164_RS14480 or ECP03048164_RS06695 or ECP03048164_RS03130 or ECP03048164_RS06140 or ECP03048164_RS15555 or (ECP03048164_RS26105 or ECP03048164_RS06140) | -
Hydrolysis of Glycyl-L-glutamine | Glycyl-L-glutamine + H2O ⇌ L-glutamine + Glycine | cytosol | 3.4.11.23 | ECP03048164_RS02675 or ECP03048164_RS25150 or ECP03048164_RS14480 or ECP03048164_RS06695 or ECP03048164_RS03130 or ECP03048164_RS06140 or ECP03048164_RS15555 or (ECP03048164_RS06140 or ECP03048164_RS26105) | -
Hydrolysis of Glycyl-L-glutamate | Glycyl-L-glutamate + H2O ⇌ L-glutamate + Glycine | cytosol | 3.4.11.23 | ECP03048164_RS02675 or ECP03048164_RS25150 or ECP03048164_RS14480 or ECP03048164_RS06695 or ECP03048164_RS03130 or ECP03048164_RS06140 or ECP03048164_RS15555 or (ECP03048164_RS06140 or ECP03048164_RS26105) | -
Hydrolysis of Glycylleucine | Glycylleucine + H2O ⇌ Glycine + L-leucine | cytosol | 3.4.11.2 | ECP03048164_RS02675 or ECP03048164_RS25150 or ECP03048164_RS14480 or ECP03048164_RS06695 or ECP03048164_RS03130 or ECP03048164_RS06140 or ECP03048164_RS15555 or (ECP03048164_RS26105 or ECP03048164_RS06140) | -
Hydrolysis of Glycylphenylalanine | Glycylphenylalanine + H2O ⇌ Glycine + L-phenylalanine | cytosol | 3.4.11.2 | ECP03048164_RS02675 or ECP03048164_RS25150 or ECP03048164_RS14480 or ECP03048164_RS06695 or ECP03048164_RS03130 or ECP03048164_RS06140 or ECP03048164_RS15555 or (ECP03048164_RS06140 or ECP03048164_RS26105) | -
Hydrolysis of Prolylglycine | Glycylproline + H2O ⇌ Glycine + L-proline | cytosol | 3.4.13.18 | ECP03048164_RS02675 or ECP03048164_RS25150 or ECP03048164_RS14480 or ECP03048164_RS06695 or ECP03048164_RS03130 or ECP03048164_RS06140 or ECP03048164_RS15555 or (ECP03048164_RS26105 or ECP03048164_RS06140) | -
Hydrolysis of Glycyl-L-tyrosine | Glycyl-L-tyrosine + H2O ⇌ Glycine + L-tyrosine | cytosol | 3.4.11.23 | ECP03048164_RS02675 or ECP03048164_RS25150 or ECP03048164_RS14480 or ECP03048164_RS06695 or ECP03048164_RS03130 or ECP03048164_RS06140 or ECP03048164_RS15555 or (ECP03048164_RS06140 or ECP03048164_RS26105) | -
Gly-Cys aminopeptidase | Gly-Cys + H2O → L-cysteine + Glycine | cytosol | - | ECP03048164_RS02675 or ECP03048164_RS25150 or ECP03048164_RS14480 or ECP03048164_RS06695 or ECP03048164_RS03130 or ECP03048164_RS06140 or ECP03048164_RS15555 or (ECP03048164_RS26105 or ECP03048164_RS06140) | -